WT_bin_22_pep (JianfengLiu1/Biohydrogen_GEMs_iMeta): Glycerophospholipid metabolism
Organism: an organism or community that the file does not name
29 reactions and 9 genes.
The model file names no subsystems; reactions are grouped by the subsystem or pathway that their identifiers have in BiGG, VMH, KEGG or MetaCyc, so a group may be only a fragment of its pathway.

reaction | equation | compartment | EC | gene rule | PMID
Acyl-(acyl carrier protein):phosphate acyltransferase (C12:0) | Dodecanoyl-ACP (n-C12:0ACP) + H+ + Phosphate -> Acyl carrier protein + Dodecanoly-phosphate (n-C12:0) | cytosol | - | WT_bin_22_GM000115 or (WT_bin_22_GM000115 and WT_bin_22_GM000792) | -
Acyl-phosphate:glycerol-3-phosphate acyltransferase (C12:0) | Dodecanoly-phosphate (n-C12:0) + Glycerol 3-phosphate -> 1-dodecanoyl-sn-glycerol 3-phosphate + H+ + Phosphate | cytosol | - | WT_bin_22_GM001245 | -
1-tetradecanoyl-sn-glycerol 3-phosphate O-acyltransferase (n-C12:0) | 1-dodecanoyl-sn-glycerol 3-phosphate + Dodecanoyl-ACP (n-C12:0ACP) -> Acyl carrier protein + 1,2-didodecanoyl-sn-glycerol 3-phosphate | cytosol | 2.3.1.51 | WT_bin_22_GM000262 | -
CDP-diacylglycerol synthetase (n-C12:0) | CTP + H+ + 1,2-didodecanoyl-sn-glycerol 3-phosphate -> CDP-1,2-didodecanoylglycerol + Diphosphate | cytosol | 2.7.7.41 | WT_bin_22_GM001103 | -
Phosphatidylglycerol synthase (n-C12:0) | CDP-1,2-didodecanoylglycerol + Glycerol 3-phosphate -> CMP + H+ + Phosphatidylglycerophosphate (didodecanoyl, n-C12:0) | cytosol | 2.7.8.5 | WT_bin_22_GM000345 | -
Phosphatidylglycerol phosphate phosphatase (n-C14:0) | H2O + Phosphatidylglycerophosphate (didodecanoyl, n-C12:0) -> Phosphatidylglycerol (didodecanoyl, n-C12:0) + Phosphate | cytosol | 3.1.3.27 | - | -
Acyl-(acyl carrier protein):phosphate acyltransferase (C14:1) | H+ + Phosphate + Cis-tetradec-7-enoyl-[acyl-carrier protein] (n-C14:1) -> Acyl carrier protein + Tetradecanoyl-phosphate (n-C14:1) | cytosol | - | WT_bin_22_GM000115 or (WT_bin_22_GM000115 and WT_bin_22_GM000792) | -
Acyl-phosphate:glycerol-3-phosphate acyltransferase (C14:1) | Glycerol 3-phosphate + Tetradecanoyl-phosphate (n-C14:1) -> 1-tetradec-7-enoyl-sn-glycerol 3-phosphate + H+ + Phosphate | cytosol | - | WT_bin_22_GM001245 | -
1-tetradec-7-enoyl-sn-glycerol 3-phosphate O-acyltransferase (n-C14:1) | 1-tetradec-7-enoyl-sn-glycerol 3-phosphate + Cis-tetradec-7-enoyl-[acyl-carrier protein] (n-C14:1) -> Acyl carrier protein + 1,2-ditetradec-7-enoyl-sn-glycerol 3-phosphate | cytosol | 2.3.1.51 | WT_bin_22_GM000262 | -
CDP-diacylglycerol synthetase (n-C14:1) | CTP + H+ + 1,2-ditetradec-7-enoyl-sn-glycerol 3-phosphate -> CDP-1,2-ditetradec-7-enoylglycerol + Diphosphate | cytosol | 2.7.7.41 | WT_bin_22_GM001103 | -
Phosphatidylserine syntase (n-C14:1) | CDP-1,2-ditetradec-7-enoylglycerol + L-Serine -> CMP + H+ + Phosphatidylserine (ditetradec-7-enoyl, n-C14:1) | cytosol | - | WT_bin_22_GM000670 | -
Phosphatidylserine decarboxylase (n-C14:1) | H+ + Phosphatidylserine (ditetradec-7-enoyl, n-C14:1) -> CO2 + Phosphatidylethanolamine (ditetradec-7-enoyl, n-C14:1) | cytosol | - | WT_bin_22_GM000294 | -
Acyl-(acyl carrier protein):phosphate acyltransferase (C16:1) | H+ + Cis-hexadec-9-enoyl-[acyl-carrier protein] (n-C16:1) + Phosphate -> Acyl carrier protein + Hexadecanoyl-phosphate (n-C16:1) | cytosol | - | WT_bin_22_GM000115 or (WT_bin_22_GM000115 and WT_bin_22_GM000792) | -
Acyl-phosphate:glycerol-3-phosphate acyltransferase (C16:1) | Glycerol 3-phosphate + Hexadecanoyl-phosphate (n-C16:1) -> 1-hexadec-9-enoyl-sn-glycerol 3-phosphate + H+ + Phosphate | cytosol | - | WT_bin_22_GM001245 | -
1-hexadec-7-enoyl-sn-glycerol 3-phosphate O-acyltransferase (n-C16:1) | 1-hexadec-9-enoyl-sn-glycerol 3-phosphate + Cis-hexadec-9-enoyl-[acyl-carrier protein] (n-C16:1) -> Acyl carrier protein + 1,2-dihexadec-9-enoyl-sn-glycerol 3-phosphate | cytosol | 2.3.1.51 | WT_bin_22_GM000262 | -
CDP-diacylglycerol synthetase (n-C16:1) | CTP + H+ + 1,2-dihexadec-9-enoyl-sn-glycerol 3-phosphate -> CDP-1,2-dihexadec-9-enoylglycerol + Diphosphate | cytosol | 2.7.7.41 | WT_bin_22_GM001103 | -
Phosphatidylserine syntase (n-C16:1) | CDP-1,2-dihexadec-9-enoylglycerol + L-Serine -> CMP + H+ + Phosphatidylserine (dihexadec-9-enoyl, n-C16:1) | cytosol | 2.7.8.8 | WT_bin_22_GM000670 | -
Phosphatidylserine decarboxylase (n-C16:1) | H+ + Phosphatidylserine (dihexadec-9-enoyl, n-C16:1) -> CO2 + Phosphatidylethanolamine (dihexadec-9enoyl, n-C16:1) | cytosol | 4.1.1.65 | WT_bin_22_GM000294 | -
Glycerol-3-phosphate acyltransferase (C12:0) | Dodecanoyl-ACP (n-C12:0ACP) + Glycerol 3-phosphate -> 1-dodecanoyl-sn-glycerol 3-phosphate + Acyl carrier protein | cytosol | 2.3.1.15 | WT_bin_22_GM000115 | -
Glycerol-3-phosphate acyltransferase (C14:1) | Glycerol 3-phosphate + Cis-tetradec-7-enoyl-[acyl-carrier protein] (n-C14:1) -> 1-tetradec-7-enoyl-sn-glycerol 3-phosphate + Acyl carrier protein | cytosol | 2.3.1.15 | WT_bin_22_GM000115 | -
Glycerol-3-phosphate acyltransferase (C16:1) | Glycerol 3-phosphate + Cis-hexadec-9-enoyl-[acyl-carrier protein] (n-C16:1) -> 1-hexadec-9-enoyl-sn-glycerol 3-phosphate + Acyl carrier protein | cytosol | 2.3.1.15 | WT_bin_22_GM000115 | -
Phospholipase A2 (phosphatidylethanolamine, n-C14:1) (periplasm) | H2O + Phosphatidylethanolamine (ditetradec-7-enoyl, n-C14:1) -> 1-Acyl-sn-glycero-3-phosphoethanolamine (n-C14:1) + H+ + Tetradecenoate (n-C14:1) | periplasm | - | - | -
Lysophospholipase L1 (2-acylglycerophosphoethanolamine, n-C14:1) (periplasm) | 1-Acyl-sn-glycero-3-phosphoethanolamine (n-C14:1) + H2O -> Sn-Glycero-3-phosphoethanolamine + H+ + Tetradecenoate (n-C14:1) | periplasm | - | - | -
Phospholipase A2 (phosphatidylethanolamine, n-C16:1) (periplasm) | H2O + Phosphatidylethanolamine (dihexadec-9enoyl, n-C16:1) -> 1-Acyl-sn-glycero-3-phosphoethanolamine (n-C16:1) + H+ + Hexadecenoate (n-C16:1) | periplasm | - | - | -
Lysophospholipase L1 (2-acylglycerophosphoethanolamine, n-C16:1) (periplasm) | 1-Acyl-sn-glycero-3-phosphoethanolamine (n-C16:1) + H2O -> Sn-Glycero-3-phosphoethanolamine + H+ + Hexadecenoate (n-C16:1) | periplasm | - | WT_bin_22_GM000969 | -
Cardiolipin hydrolase (periplasm, n-C12:0) | Cardiolipin (tetradodecanoyl, n-C12:0) + H2O -> H+ + 1,2-didodecanoyl-sn-glycerol 3-phosphate + Phosphatidylglycerol (didodecanoyl, n-C12:0) | periplasm | - | - | -
Phospholipase A2 (phosphatidate, n-C12:0) (periplasm) | H2O + 1,2-didodecanoyl-sn-glycerol 3-phosphate -> 1-dodecanoyl-sn-glycerol 3-phosphate + Dodecanoate (n-C12:0) + H+ | periplasm | 3.1.1.4 | - | -
Lysophospholipase L1 (2-acylglycerophosphotidate, n-C12:0) (periplasm) | 1-dodecanoyl-sn-glycerol 3-phosphate + H2O -> Dodecanoate (n-C12:0) + Glycerol 3-phosphate + H+ | periplasm | 3.1.1.5 | - | -
Cardiolipin synthase (periplasmic, n-C12:0) | 2 Phosphatidylglycerol (didodecanoyl, n-C12:0) <-> Cardiolipin (tetradodecanoyl, n-C12:0) + Glycerol | periplasm | - | - | -